A1R12 (sirno/misosoup): Exchange and demand reactions
Organism: an organism or community that the file does not name
157 reactions.

Boundary reactions, extracellular space, both ways: D-Glucose; H2O; H+; Bicarbonate; 2-Phosphoglycolate; L-Leucine; 3'-AMP; 3'-cmp; 3'-GMP; 3-Methylbutanoic acid; L-alanine-D-glutamate-meso-2,6-diaminoheptanedioate; 3'-UMP; 4-Hydroxybenzaldehyde; 4-Hydroxy-benzyl alcohol; 4-Hydroxybenzoate; L-Alanine; Chloride; L-alanine-D-glutamate-meso-2,6-diaminoheptanedioate-D-alanine; L-Arabinose; 4-Aminobutanoate; Acetaldehyde; Acetate; Choline; Phosphate; R Acetoin; Ammonium; L-Asparagine; D-Alanine; L-Glutamine; Glycine; L-Serine; L-Threonine; L-Arginine; Cys-Gly; Maltose; N-Acetyl-D-glucosamine(anhydrous)N-Acetylmuramic acid; Fe3+; L-Lysine; Ornithine; L-Aspartate; Arsenite; Arsenate; Potassium; L-Proline; Cellobiose; Methanol; Butanol; Butanesulfonate; Butyrate (n-C4:0); Benzaldehyde; Benzoate; Calcium; Choline sulfate; Citrate; Magnesium; Mn2+; Co2+; Zinc; Succinate; Formate; Cold adapted KDO(2)-lipid (A); Oxalate; CO2; L-Carnitine; Cu2+; Cu+; O2; L-Glutamate; D-Lactate; Dimethyl sulfide; Dimethyl sulfoxide; Deoxyribose; D-Serine; Phosphoethanolamine KDO(2)-lipid (A); D-Galacturonate; Ethanolamine; Ethanol; H2; Fe2+; Enterochelin; Fe-enterobactin; Folate; Sn-Glycero-3-phosphoethanolamine; Glycerophosphoglycerol; D-Galactose; Reduced glutathione; D-Gluconate; D-Glucuronate; Glycerol 3-phosphate; Glycine betaine; Glycolate; Glycerol; 4-Amino-4-deoxy-L-arabinose modified core oligosaccharide lipid A (G. metallireducens, variant 1); Oxidized glutathione; Hydrogen peroxide; Guanine; Hydrogen sulfide; 3-hydroxycinnamic acid; Protoheme; L-Histidine; 4-Hydroxyphenylacetate; Hypoxanthine; Taurine; Isobutyrate; L-Isoleucine; Myo-Inositol; Isethionic acid; KDO(2)-lipid IV(A); Lactose; L-Cysteate; KDO(2)-lipid (A); Maltohexaose; L-Methionine; L Methionine S oxide; L methionine R oxide; Molybdate; Methanesulfonate; Nitrogen; Nitrite; Nitrate; Nitric oxide; Undecaprenyl diphosphate galactose-rhamnose-mannose-abequose-acetyl; Phthiocerol dimycocerosate A (Mtb); Propionate (n-C3:0); L-Prolinylglycine; D-O-Phosphoserine; Putrescine; Pyridoxine; Pyruvate; Sulfate; L-Valine; Spermidine; Urea; D-Ribose; L-Rhamnose; Salmochelin-S2-Fe-III; Salmochelin-S4-Fe-III; Salmochelin-S4; Salmochelin-SX; Sulfite; Sulfur; L-tartrate; Thiamin; Trimethylamine; Trimethylamine N-oxide; Toluene; Thiosulfate; Uracil; D-Xylose.

Boundary reactions, cytosol, leaves the system: 2-Octaprenyl-6-hydroxyphenol; P-Cresol; 4-Hydroxy-benzyl alcohol; 5'-deoxyribose; Bis-molybdopterin guanine dinucleotide; Lipoate (protein bound); (2R,4S)-2-methyl-2,3,3,4-tetrahydroxytetrahydrofuran; Siroheme.